Coxiella_burnetii_RSA_493_SEED_model (yw595/SEED): Common Pathway For Synthesis of Aromatic Compounds (DAHP synthase to chorismate)
Organism: Coxiella burnetii RSA 493
7 reactions and 10 genes.

- NADP + Shikimate <=> NADPH + H+ + 3-Dehydroshikimate in the cytosol. Shikimate:NADP+ 5-oxidoreductase (EC 1.1.1.282), encoded by peg.10.
- H2O + Phosphoenolpyruvate + D-Erythrose4-phosphate => Phosphate + H+ + DAHP in the cytosol. Phosphoenolpyruvate:D-erythrose-4-phosphate (EC 4.1.2.15), encoded by (peg.1984) or (peg.2112 and peg.2113 and peg.934).
- DAHP => Phosphate + H+ + 5-Dehydroquinate in the cytosol. 2-Dehydro-3-deoxy-D-arabino-heptonate 7-phosphate phosphate-lyase (EC 4.2.3.4), encoded by peg.1814.
- 5-Dehydroquinate => H2O + 3-Dehydroshikimate in the cytosol. 3-Dehydroquinate hydro-lyase (EC 4.2.1.10), encoded by peg.1989.
- ATP + Shikimate <=> ADP + 3-phosphoshikimate in the cytosol. ATP:shikimate 3-phosphotransferase (EC 2.7.1.71), encoded by peg.1813.
- Phosphoenolpyruvate + 3-phosphoshikimate <=> Phosphate + H+ + 5-O--1-Carboxyvinyl-3-phosphoshikimate in the cytosol. Phosphoenolpyruvate:3-phosphoshikimate (EC 2.5.1.19), encoded by peg.502.
- 5-O--1-Carboxyvinyl-3-phosphoshikimate => Phosphate + H+ + Chorismate in the cytosol. 5-O-(1-Carboxyvinyl)-3-phosphoshikimate phosphate-lyase (EC 4.2.3.5), encoded by peg.836.